Coprococcus_catus_GD7_fna_assembly_RAST_fbamodel_SEED_model (hzauzqy/Exogenous-Nutrients), a genome-scale metabolic model of Pseudocoprococcus catus: subsystems with one or two reactions
The model file names no subsystems; reactions are grouped by the subsystem or pathway that their identifiers have in BiGG, VMH, KEGG or MetaCyc, so a group may be only a fragment of its pathway.

(aminomethyl)phosphonate degradation
- PPi + H2O → H+ + 2 Phosphate in the cytosol_0. diphosphate phosphohydrolase (EC 3.6.1.1), encoded by COBRAProtein16 or COBRAProtein15.

Taurine and hypotaurine metabolism
- ATP + Acetate ⇌ ADP + Acetylphosphate in the cytosol_0. ATP:acetate phosphotransferase (EC 2.7.2.1, 2.7.2.15), encoded by COBRAProtein17.
- Acetyl-CoA + Phosphate ⇌ CoA + Acetylphosphate in the cytosol_0. acetyl CoA phosphate acetyltransferase (EC 2.3.1.8), encoded by COBRAProtein70.

Carbon fixation in photosynthetic organisms
- Sedoheptulose 1,7-bisphosphate ⇌ Glycerone-phosphate + D-Erythrose4-phosphate in the cytosol_0. Sedoheptulose 1,7-bisphosphate D-glyceraldehyde-3-phosphate-lyase (EC 4.1.2.-, 4.1.2.13), encoded by COBRAProtein57 or COBRAProtein56.
- D-fructose-6-phosphate + Glyceraldehyde3-phosphate ⇌ D-Xylulose5-phosphate + D-Erythrose4-phosphate in the cytosol_0. D Fructose 6 phosphate D glyceraldehyde 3 phosphate glycolaldehyde transferase (EC 2.2.1.1), encoded by COBRAProtein125 or COBRAProtein126.

Butanoate metabolism
- Acetate + Butyryl-CoA → Acetyl-CoA + Butyrate in the cytosol_0. Butanoyl-CoA:acetate CoA-transferase (EC 2.8.3.8), encoded by COBRAProtein66 or COBRAProtein65 or COBRAProtein64.
- CoA + ATP + Acetoacetate → PPi + H+ + AMP + Acetoacetyl-CoA in the cytosol_0. Acetoacetate:CoA ligase (AMP-forming) (EC 6.2.1.16), encoded by COBRAProtein160 or COBRAProtein159.

Fructose and mannose metabolism
- D-fructose-1-phosphate ⇌ Glycerone-phosphate + D-Glyceraldehyde in the cytosol_0. D-Fructose 1-phosphate D-glyceraldehyde-3-phosphate-lyase (EC 4.1.2.13), encoded by COBRAProtein57 or COBRAProtein56.
- ATP + D-fructose-1-phosphate → H+ + ADP + D-fructose-1,6-bisphosphate in the cytosol_0. ATP:D-fructose-1-phosphate 6-phosphotransferase (EC 2.7.1.56), encoded by COBRAProtein310.

ATP biosynthesis
- ADP [cytosol_0] + Phosphate [cytosol_0] + 4 H+ [extracellular_0] ⇌ 3 H+ [cytosol_0] + ATP [cytosol_0] + H2O [cytosol_0]. F1 ATPase (EC 3.6.3.14, 7.1.2.2), encoded by COBRAProtein81 or COBRAProtein80 or ((COBRAProtein77 or COBRAProtein84) and (COBRAProtein85 or COBRAProtein76) and (COBRAProtein86 or COBRAProtein75) and (COBRAProtein74 or COBRAProtein87) and (COBRAProtein83 or COBRAProtein78)) or COBRAProtein82 or COBRAProtein79.

aerobic respiration I (cytochrome c)
- Ubiquinone-8 + Succinate → Fumarate + Ubiquinol-8 in the cytosol_0. fumarate reductase complex ie FRD involved in anaerobic respiration repressed in aerobic respiration (EC 1.3.5.1, 1.3.99.1), encoded by COBRAProtein114 or COBRAProtein113.

sedoheptulose bisphosphate bypass
- ATP + Sedoheptulose7-phosphate → H+ + ADP + Sedoheptulose 1,7-bisphosphate in the cytosol_0. ATP:Sedoheptulose 7-phosphate 1-phosphotransferase (EC 2.7.1.11), encoded by COBRAProtein11 or COBRAProtein10 or COBRAProtein12 or COBRAProtein13.

Biosynthesis of siderophore group nonribosomal peptides
- H2O + Isochorismate → Pyruvate + 2,3-Dihydroxy-2,3-dihydrobenzoate in the cytosol_0. Isochorismate pyruvate-hydrolase (EC 3.3.2.1), encoded by COBRAProtein158.

S-adenosyl-L-methionine cycle I
- S-Ribosylhomocysteine → Homocysteine + 4-5-dihydroxy-2-3-pentanedione in the cytosol_0. S ribosylhomocysteine lyase (EC 4.4.1.21), encoded by COBRAProtein193.

Inositol phosphate metabolism
- H2O + Inositol 1-phosphate → Phosphate + L-Inositol in the cytosol_0. 1D myo Inositol 1 phosphate phosphohydrolase (EC 3.1.3.25), encoded by COBRAProtein296.
- H2O + Inositol 4-phosphate → Phosphate + L-Inositol in the cytosol_0. 1D myo Inositol 4 phosphate phosphohydrolase (EC 3.1.3.25), encoded by COBRAProtein296.

Cyanoamino acid metabolism
- L-Glutamate + L-3-Cyanoalanine ⇌ H2O + gamma-Glutamyl-beta-cyanoalanine in the cytosol_0. (5-Glutamyl)-peptide:amino-acid 5-glutamyltransferase (EC 2.3.2.2), encoded by COBRAProtein354.

L-lysine biosynthesis I
- Pyruvate + L-Aspartate4-semialdehyde → H+ + 2 H2O + Dihydrodipicolinate in the cytosol_0. L Aspartate 4 semialdehyde hydro lyase adding pyruvate and cyclizing (EC 4.2.1.52), encoded by COBRAProtein365.

Biotin metabolism
- ATP + BIOT → PPi + Biotinyl-5-AMP in the cytosol_0. Biotin:CoA ligase (AMP-forming) (EC 6.2.1.11, 6.3.4.10, 6.3.4.11), encoded by COBRAProtein279.
- Biotinyl-5-AMP + Apo-[carboxylase] ⇌ H+ + AMP + Holo-[carboxylase] in the cytosol_0. Biotinyl-5'-AMP:apo-[carboxylase] ligase (AMP-forming) (EC 6.3.4.10, 6.3.4.11, 6.3.4.15), encoded by COBRAProtein279.

Ascorbate and aldarate metabolism
- H2O + L-Ascorbate 6-phosphate → 3-keto-L-gulonate-6-phosphate in the cytosol_0. L-ascorbate 6-phosphate lactonase (EC 3.1.1.-), encoded by COBRAProtein440.

superpathway of chorismate metabolism
- H2O + GTP → H+ + Formate + 7,8-Dihydroneopterin 3'-triphosphate in the cytosol_0. GTP 7,8-8,9-dihydrolase (EC 3.5.4.16), encoded by COBRAProtein320.
- Farnesylfarnesylgeraniol + 1-4-Dihydroxy-2-naphthoate → PPi + CO2 + 2-Demethylmenaquinol 8 in the cytosol_0. 1,4-dihydroxy-2-naphthoate octaprenyltransferase (EC 2.5.1.74), encoded by unknown gene.

fructoselysine and psicoselysine degradation
- psicoselysine ⇌ fructoselysine in the cytosol_0. fructoselysine 3-epimerase (EC 5.1.3.41), encoded by COBRAProtein643.
- ATP + fructoselysine → ADP + Fructoselysine 6-phosphate in the cytosol_0. rxn11510 (EC 2.7.1.-, 2.7.1.218), encoded by COBRAProtein561.

rubber biosynthesis
- Isopentenyldiphosphate + Farnesyldiphosphate → PPi + H+ + trans,trans,cis-Geranylgeranyl diphosphate in the cytosol_0. Farnesyl diphosphate Isopentenyl diphosphate farnesyl cistransferase (EC 2.5.1.-), encoded by COBRAProtein572.

glycerol degradation V
- Phosphoenolpyruvate + Glycerone ⇌ Pyruvate + Glycerone-phosphate in the cytosol_0. Phosphoenolpyruvate:glycerone phosphotransferase (EC 2.7.1.121), encoded by COBRAProtein118 or COBRAProtein117 or COBRAProtein115.

Glutathione metabolism
- H2O + GSH ⇌ L-Glutamate + Cys-Gly in the cytosol_0. glutathione gamma glutamylaminopeptidase (EC 2.3.2.2, 3.4.19.13), encoded by COBRAProtein354.
- H2O + Cys-Gly ⇌ Glycine + L-Cysteine in the cytosol_0. L cysteinylglycine dipeptidase (EC 3.4.11.1, 3.4.11.2, 3.4.11.23), encoded by COBRAProtein192 or COBRAProtein191 or COBRAProtein192 or COBRAProtein190 or COBRAProtein189.

adenosylcobalamin biosynthesis II (aerobic)
- S-Adenosyl-L-methionine + UroporphyrinogenIII ⇌ H+ + S-Adenosyl-homocysteine + Precorrin 1 in the cytosol_0. S-adenosyl-L-methionine:uroporphyrinogen-III C-methyltransferase (EC 2.1.1.107), encoded by COBRAProtein383.
- S-Adenosyl-L-methionine + Precorrin 1 ⇌ S-Adenosyl-homocysteine + Precorrin 2 in the cytosol_0. S-adenosyl-L-methionine:precorrin-1 C-methyltransferase (EC 2.1.1.107), encoded by COBRAProtein383.

D-Alanine metabolism
- L-Alanine ⇌ D-Alanine in the cytosol_0. alanine racemase (EC 5.1.1.1), encoded by COBRAProtein458 or COBRAProtein615.
- ATP + 2 D-Alanine → H+ + ADP + Phosphate + Ala-Ala in the cytosol_0. D-AlanineD-Alanine ligase (ADP-forming) (EC 6.3.2.4), encoded by COBRAProtein694.

Synthesis and degradation of ketone bodies
- Succinyl-CoA + Acetoacetate ⇌ Acetoacetyl-CoA + Succinate in the cytosol_0. succinyl CoA acetoacetate CoA transferase (EC 2.8.3.5), encoded by COBRAProtein65 or COBRAProtein66 or COBRAProtein441 or COBRAProtein442.

Tryptophan metabolism
- 2-Amino-3-carboxymuconate semialdehyde → H2O + Quinolinate in the cytosol_0. rxn02989, encoded by unknown gene.
- H2O + N-Formylkynurenine ⇌ H+ + Formate + L-Kynurenine in the cytosol_0. N-Formyl-L-kynurenine amidohydrolase (EC 3.5.1.9), encoded by COBRAProtein657.

ophiobolin F biosynthesis
- Isopentenyldiphosphate + Geranylgeranyl diphosphate → PPi + H+ + pendp in the cytosol_0. geranylgeranyl diphosphate isopentenyl diphosphate transtransferase (EC 2.5.1.81), encoded by COBRAProtein368 or COBRAProtein367.

Sulfur metabolism
- trdrd + 3-phosphoadenylylsulfate → H+ + trdox + Sulfite + Adenosine 3-5-bisphosphate in the cytosol_0. adenosine 3 5 bisphosphate sulfite oxidized thioredoxin oxidoreductase 3 phosphoadenosine 5 phosphosulfate forming (EC 1.8.4.8), encoded by COBRAProtein659 or COBRAProtein658.

Selenocompound metabolism
- ATP + H2O + Selenide → 2 H+ + AMP + Phosphate + Selenophosphate in the cytosol_0. ATP:selenide, water phosphotransferase (EC 2.7.9.3), encoded by COBRAProtein668.

long-chain fatty acid activation
- CoA + ATP + ocdca → PPi + H+ + AMP + strcoa in the cytosol_0. acyl coenzyme A ligase (EC 6.2.1.3), encoded by COBRAProtein159 or COBRAProtein160.
- CoA + ATP + Myristic acid → PPi + H+ + AMP + Myristoyl-CoA in the cytosol_0. acyl coenzyme A ligase (EC 6.2.1.3), encoded by COBRAProtein160 or COBRAProtein159.

beta-Alanine metabolism
- 2 H+ + NADH + beta-Alanine ⇌ H2O + NAD + 3-Aminopropanal in the cytosol_0. 3 aminopropanal NAD plus oxidoreductase (EC 1.2.1.-, 1.2.1.19, 1.2.1.3), encoded by COBRAProtein30.

Lipopolysaccharide biosynthesis
- H+ + UDP-N-acetylglucosamine + HMA → ACP + UDP-3-O-(beta-hydroxymyristoyl)-N-acetylglucosamine in the cytosol_0. 3 Hydroxytetradecanoly acyl carrier protein UDP N acetyl glucosamine 3 O 3 hydroxytetradecanoyltransferase (EC 2.3.1.129), encoded by COBRAProtein271 or COBRAProtein270.

9-decynoate biosynthesis
- ATP + ACP + Decanoate → PPi + H+ + AMP + Decanoyl-ACP in the cytosol_0. acyl-[acyl-carrier-protein] synthetase  (n-C10:0) (EC 6.2.1.20), encoded by COBRAProtein271 or COBRAProtein270.

muropeptide degradation
- L-alanine-D-glutamate ⇌ L-alanine-L-glutamate in the cytosol_0. L-alanyl-gamma-glutamate epimerase (EC 5.1.1.-, 5.1.1.20), encoded by COBRAProtein728.

thiamine diphosphate biosynthesis I (E. coli)
- 2 H+ + 4-Amino-2-methyl-5-diphosphomethylpyrimidine + (2R,5Z)-4-methyl-5-[2-(phosphonatooxy)ethylidene]-2,5-dihydro-1,3-thiazole-2-carboxylate → PPi + CO2 + Thiamine phosphate in the cytosol_0. thiamin phosphate synthase (EC 2.5.1.3), encoded by COBRAProtein249.

base-degraded thiamine salvage
- H+ + H2O + (4-amino-2-methylpyrimidin-5-yl)methanaminium ⇌ NH3 + Toxopyrimidine in the cytosol_0. 4-amino-5-aminomethyl-2-methylpyrimidine aminohydrolase (EC 3.5.99.2), encoded by COBRAProtein644.

thiazole biosynthesis II (aerobic bacteria)
- PPi + Adenylated-ThiS-Proteins → ATP + C-terminal Gly-Gly residue in the cytosol_0. ATP:[ThiS] adenylyltransferase (EC 2.7.7.73, 2.7.7.M15), encoded by COBRAProtein751.
- H+ + 2 H2O + (2R,5Z)-4-methyl-5-[2-(phosphonatooxy)ethylidene]-2,5-dihydro-1,3-thiazole-2-carboxylate + C-terminal Gly-Gly residue → 1-deoxy-D-xylulose5-phosphate + Iminoglycine + C-terminal Gly-NH-CH(2)-C(O)SH residue in the cytosol_0. thiazole synthase (EC 2.8.1.10), encoded by COBRAProtein746.

L-lysine degradation VII
- H2O2 + 2-Oxo-6-aminocaproate → H2O + CO2 + 5-Aminopentanoate in the cytosol_0. RXN-8243, encoded by unknown gene.

cytidylyl molybdenum cofactor biosynthesis
- CTP + Mo-molybdopterin ⇌ PPi + MCD in the cytosol_0. molybdenum cofactor cytidylyltransferase (EC 2.7.7.76), encoded by COBRAProtein141.

thiazole biosynthesis I (facultative anaerobic bacteria)
- NADPH + S-Adenosyl-L-methionine + L-Tyrosine ⇌ NADP + L-Methionine + 5'-Deoxyadenosine + Iminoglycine + p-Cresol in the cytosol_0. rxn42709_c0 (EC 4.1.99.19), encoded by COBRAProtein749.

methylerythritol phosphate pathway I
- H2O + 1-Hydroxy-2-methyl-2-butenyl 4-diphosphate + Oxidized-flavodoxins ⇌ 2 H+ + 2-C-methyl-D-erythritol2-4-cyclodiphosphate + Reduced-flavodoxins in the cytosol_0. rxn43581_c0 (EC 1.17.7.3), encoded by COBRAProtein752.

glycogen degradation I
- Phosphate + Maltotetraose → Glucose-1-phosphate + Amylotriose in the cytosol_0. maltodextrin phosphorylase (EC 2.4.1.1), encoded by COBRAProtein263.

iron reduction and absorption
- H+ + NAD + 2 Fe2+ ⇌ NADH + 2 fe3 in the cytosol_0. Fe2 plus NAD plus oxidoreductase (EC 1.16.1.7), encoded by unknown gene.

poly(ribitol phosphate) wall teichoic acid biosynthesis I (B. subtilis)
- UDP-N-acetyl-D-mannosamine + Undecaprenyl diphospho N-acetyl-glucosamine → UDP + N-Acetyl-beta-D-mannosaminyl-1,4-N-acetyl-D- glucosaminyldiphosphoundecaprenol in the cytosol_0. UDP N acetyl D mannosamine N acetyl beta D glucosaminyldiphosphoundecaprenol beta 1 4 N acetylmannosaminyltransferase (EC 2.4.1.187), encoded by unknown gene.

enterobacterial common antigen biosynthesis
- UDP-N-acetylglucosamine + Undecaprenylphosphate → UMP + Undecaprenyl diphospho N-acetyl-glucosamine in the cytosol_0. UDP N acetyl D glucosamine undecaprenyl phosphate N acetyl D glucosamine phosphotransferase (EC 2.7.8.33), encoded by unknown gene.